One subsystem of carve_Btheta (inestm28/BioinformaticsDissertation2022), a genome-scale metabolic model of an organism or community that the file does not name: 3 reactions and 2 genes.
The model file names no subsystems; reactions are grouped by the subsystem or pathway that their identifiers have in BiGG, VMH, KEGG or MetaCyc, so a group may be only a fragment of its pathway.

1. Phenylacetaldehyde transport via ABC system  periplasm
   ATP [cytosol] + H2O [cytosol] + Phenylacetaldehyde [periplasm] → ADP [cytosol] + H+ [cytosol] + Phenylacetaldehyde [cytosol] + Phosphate [cytosol]
   Genes: WP_008759963.1

2. Phenyl ethylamine transport via ABC system  periplasm
   ATP [cytosol] + H2O [cytosol] + Phenethylamine [periplasm] → ADP [cytosol] + H+ [cytosol] + Phenethylamine [cytosol] + Phosphate [cytosol]
   Genes: WP_008759963.1

3. Urea transport via ABC system (periplasm)
   ATP [cytosol] + H2O [cytosol] + Urea [periplasm] → ADP [cytosol] + H+ [cytosol] + Phosphate [cytosol] + Urea [cytosol]
   Genes: WP_008767082.1

Genes: WP_008759963.1, WP_008767082.1

Subsystem: Transport, ABC system